Folate metabolism in Shigella dysenteriae 155 74
Subsystem of AGORA2 Shigella dysenteriae 155 74, a genome-scale metabolic model of Shigella dysenteriae 155 74, version 2.01. It holds 24 reactions and 19 genes.

1. 4-amino-4-deoxychorismate synthase (ADCS), EC 2.6.1.85
   chorismate + L-glutamine -> 4-amino-4-deoxychorismate + L-glutamate  (cytosol)
   Genes: 766142.3.1967_22.peg or 766142.3.4058_21.peg

2. 4-aminobenzoate synthase (ADCL), EC 4.1.3.38
   4-amino-4-deoxychorismate -> 4-Aminobenzoate + proton + Pyruvate  (cytosol)
   Genes: 766142.3.2095.peg

3. dihydropteroate synthase (DHPS), EC 2.5.1.15
   2-Amino-4-hydroxy-6-hydroxymethyl-7,8-dihydropteridine + 4-Aminobenzoate -> Dihydropteroate + Water  (cytosol)
   Genes: SD15574_RS07070

4. dihydrofolate synthase (DHFS), EC 6.3.2.12
   ATP + Dihydropteroate + L-glutamate -> ADP + 7,8-Dihydrofolate + proton + hydrogenphosphate  (cytosol)
   Genes: 766142.3.2667_11_19.peg

5. dihydrofolate reductase (DHFOR2), EC 1.5.1.3
   7,8-Dihydrofolate + Nicotinamide adenine dinucleotide phosphate <-> Folate + Nicotinamide adenine dinucleotide phosphate - reduced  (cytosol)
   Genes: SD15574_RS20540 or SD15574_RS21490

6. Dihydrofolate Reductase (DHFR), EC 1.5.1.3
   7,8-Dihydrofolate + proton + Nicotinamide adenine dinucleotide phosphate - reduced <-> Nicotinamide adenine dinucleotide phosphate + 5,6,7,8-Tetrahydrofolate  (cytosol)
   Genes: 766142.3.162_12.peg

7. TetrahydrofolateL-glutamate gamma-ligase (ADP-forming) (FPGS_tm), EC 6.3.2.17
   ATP + L-glutamate + 5,6,7,8-Tetrahydrofolate -> ADP + proton + hydrogenphosphate + Tetrahydrofolyl-[Glu](2)  (cytosol)
   Genes: 766142.3.2667_11_19.peg

8. dihydropteroate synthase (FOLD3), EC 2.5.1.15
   2-Amino-4-hydroxy-6-hydroxymethyl-7,8-dihydropteridine diphosphate + 4-Aminobenzoate -> Dihydropteroate + Diphosphate  (cytosol)
   Genes: 766142.3.3719.peg

9. Folylpolyglutamate Synthetase (10Fthf) (FPGS7), EC 6.3.2.17
   10-Formyltetrahydrofolate + ATP + 4 L-glutamate -> 10-formyltetrahydrofolate-[Glu](5) + ADP + 3 Water + proton + hydrogenphosphate  (cytosol)
   Genes: SD15574_RS11425 and SD15574_RS11425

10. alkaline phosphatase (Dihydroneopterin) (AKP1), EC 3.1.3.1
   7,8-dihydroneopterin 3-triphosphate(4-) + 3 Water -> Dihydroneopterin + 2 proton + 3 hydrogenphosphate  (cytosol)
   Genes: SD15574_RS04545

11. dihydroneopterin aldolase (DHNPA), EC 4.1.2.25
   Dihydroneopterin -> 2-Amino-4-hydroxy-6-hydroxymethyl-7,8-dihydropteridine + glycolaldehyde  (cytosol)
   Genes: 766142.3.3581_7.peg

12. 2-amino-4-hydroxy-6-hydroxymethyldihydropteridine diphosphokinase (HPPK), EC 2.7.6.3
   2-Amino-4-hydroxy-6-hydroxymethyl-7,8-dihydropteridine + ATP -> 2-Amino-4-hydroxy-6-hydroxymethyl-7,8-dihydropteridine diphosphate + AMP + proton  (cytosol)
   Genes: 766142.3.275.peg

13. Meso-diaminopimelate D-dehydrogenase (DAPMDH), EC 1.4.1.16
   meso-2,6-Diaminoheptanedioate + Water + Nicotinamide adenine dinucleotide phosphate <-> proton + L-2-Amino-6-oxopimelate + Nicotinamide adenine dinucleotide phosphate - reduced + Ammonium  (cytosol)
   Genes: 766142.3.3283.peg

14. Dihydroneopterin triphosphate pyrophosphatase (DNTPPA), EC 3.6.1.-
   7,8-dihydroneopterin 3-triphosphate(4-) + Water -> Dihydroneopterin monophosphate + proton + Diphosphate  (cytosol)

15. Dihydroneopterin monophosphate dephosphorylase (DNMPPA), EC 3.6.1.-
   Dihydroneopterin monophosphate + Water -> Dihydroneopterin + hydrogenphosphate  (cytosol)

16. 5-Formethyltetrahydrofolate Cyclo-Ligase (FTHFCL), EC 6.3.3.2
   5-formyltetrahydrofolate(2-) + ATP -> ADP + 5,10-Methenyltetrahydrofolate + hydrogenphosphate  (cytosol)
   Genes: SD15574_RS08210

17. Methenyltetrahydrofolate Cyclohydrolase (MTHFC), EC 3.5.4.9
   Water + 5,10-Methenyltetrahydrofolate <-> 10-Formyltetrahydrofolate + proton  (cytosol)
   Genes: SD15574_RS18850 and SD15574_RS18850

18. formyltetrahydrofolate deformylase (FTHFD), EC 3.5.1.10
   10-Formyltetrahydrofolate + Water -> Formate + proton + 5,6,7,8-Tetrahydrofolate  (cytosol)
   Genes: SD15574_RS19665

19. Methylenetetrahydrofolate Dehydrogenase (NADP) (MTHFD), EC 1.5.1.5
   5,10-Methylenetetrahydrofolate + Nicotinamide adenine dinucleotide phosphate <-> 5,10-Methenyltetrahydrofolate + Nicotinamide adenine dinucleotide phosphate - reduced  (cytosol)
   Genes: SD15574_RS18850 and SD15574_RS18850

20. methylenetetrahydrofolate reductase NADPH2 (METFR), EC 1.5.1.20
   5-Methyltetrahydrofolate + Nicotinamide adenine dinucleotide phosphate <-> 2 proton + 5,10-Methylenetetrahydrofolate + Nicotinamide adenine dinucleotide phosphate - reduced  (cytosol)
   Genes: SD15574_RS04095

21. GTP 7, 8-8, 9-Dihydrolase (r0120), EC 3.5.4.16
   GTP + Water -> Formamidopyrimidine nucleoside triphosphate  (cytosol)
   Genes: SD15574_RS17015

22. Formamidopyrimidine Nucleoside Triphosphate 7, 8-8, 9-Dihydrolase (r0775), EC 3.5.4.16
   Formamidopyrimidine nucleoside triphosphate + Water -> 2,5-Diaminopyrimidine nucleoside triphosphate + Formate + proton  (cytosol)
   Genes: SD15574_RS17015

23. GTP 7, 8-8, 9-Dihydrolase (r0777), EC 3.5.4.16
   2,5-Diaminopyrimidine nucleoside triphosphate -> 2,5-Diamino-6-(5-triphosphoryl-3,4-trihydroxy-2-oxopentyl)- amino-4-oxopyrimidine  (cytosol)
   Genes: SD15574_RS17015

24. 2-Amino-4-Hydroxy-6- (Erythro-1, 2, 3-Trihydroxypropyl) Dihydropteridine Triphosphate 7, 8-8, 9-Dihydrolase (r0708), EC 3.5.4.16
   7,8-dihydroneopterin 3-triphosphate(4-) + Water -> 2,5-Diamino-6-(5-triphosphoryl-3,4-trihydroxy-2-oxopentyl)- amino-4-oxopyrimidine  (cytosol)
   Genes: SD15574_RS17015